Cardiolipin Biosynthesis CL(18:2(9Z,12Z)/14:0/18:4(6Z,9Z,12Z,15Z)/18:2(9Z,12Z)) (SMP0294322)

Organism: Mus musculus
Category: Metabolite Pathway / Metabolic

Summary
Cardiolipin (CL) is an important component of the inner mitochondrial membrane where it constitutes about 20% of the total lipid composition. It is essential for the optimal function of numerous enzymes that are involved in mitochondrial energy metabolism (Wikipedia). Cardiolipin biosynthesis occurs mainly in the mitochondria, but there also exists an alternative synthesis route for CDP-diacylglycerol that takes place in the endoplasmic reticulum. This second route may supplement this pathway. All membrane-localized enzymes are coloured dark green in the image. First, dihydroxyacetone phosphate (or glycerone phosphate) from glycolysis is used by the cytosolic enzyme glycerol-3-phosphate dehydrogenase [NAD(+)] to synthesize sn-glycerol 3-phosphate. Second, the mitochondrial outer membrane enzyme glycerol-3-phosphate acyltransferase esterifies an acyl-group to the sn-1 position of sn-glycerol 3-phosphate to form 1-acyl-sn-glycerol 3-phosphate (lysophosphatidic acid or LPA). Third, the enzyme 1-acyl-sn-glycerol-3-phosphate acyltransferase converts LPA into phosphatidic acid (PA or 1,2-diacyl-sn-glycerol 3-phosphate) by esterifying an acyl-group to the sn-2 position of the glycerol backbone. PA is then transferred to the inner mitochondrial membrane to continue cardiolipin synthesis. Fourth, magnesium-dependent phosphatidate cytidylyltransferase catalyzes the conversion of PA into CDP-diacylglycerol. Fifth, CDP-diacylglycerol--glycerol-3-phosphate 3-phosphatidyltransferase synthesizes phosphatidylglycerophosphate (PGP). Sixth, phosphatidylglycerophosphatase and protein-tyrosine phosphatase dephosphorylates PGP to form phosphatidylglycerol (PG). Last, cardiolipin synthase catalyzes the synthesis of cardiolipin by transferring a phosphatidyl group from a second CDP-diacylglycerol to PG. It requires a divalent metal cation cofactor.

References
PMID 3027100, PMID 3755721, PMID 3015943, PMID 1721057, PMID 16682971, PMID 16141072